Vitamin B6 metabolism in Enterococcus saccharolyticus DSM8903
Subsystem of AGORA 1.03 Enterococcus saccharolyticus DSM8903, a genome-scale metabolic model of Enterococcus saccharolyticus DSM8903. It holds 6 reactions and 5 genes.

- H2O + O-Phospho-4-hydroxy-L-threonine -> 4-Hydroxy-L-threonine + phosphate in the cytosol. 4-Hydroxy-L-threonine synthase (EC 4.2.3, 4.2.3.1), encoded by g.1031.peg.835.
- D-Erythrose 4-phosphate + H2O + NAD+ <-> 4-Phospho-D-erythronate + 2 H+ + NADH in the cytosol. Erythrose 4-phosphate dehydrogenase (EC 1.2.1.72), encoded by g.1031.peg.1994.
- Glyceraldehyde 3-phosphate + L-glutamine + D-ribulose 5-phosphate(2-) -> L-glutamate(1-) + 3 H2O + H+ + phosphate + Pyridoxal 5-phosphate in the cytosol. Pyridoxine biosynthesis glutamine amidotransferase, encoded by g.1031.peg.123 or g.1031.peg.876.
- ATP + Pyridoxamine -> ADP + H+ + Pyridoxamine 5-phosphate in the cytosol. Pyridoxamine Kinase (EC 2.7.1.35), encoded by g.1031.peg.110.
- ATP + Pyridoxal -> ADP + H+ + Pyridoxal 5-phosphate in the cytosol. Pyridoxal Kinase (EC 2.7.1.35), encoded by g.1031.peg.110.
- ATP + Pyridoxine -> ADP + H+ + Pyridoxine 5-phosphate in the cytosol. Pyridoxine Kinase (EC 2.7.1.35), encoded by g.1031.peg.110.